# Valine, leucine and isoleucine degradation - Pseudomonas sp. J380
KEGG pathway pssj00280
Organism: Pseudomonas sp. J380
Projected from a reference pathway through KEGG orthologs, so not all of it need apply to this organism.
Only part of this genome's gene assignments is listed here.
Class: Metabolism > Amino acid metabolism

## Reactions
* Enzyme N6-(dihydrolipoyl)lysine => Enzyme N6-(lipoyl)lysine. Enzyme N6-(dihydrolipoyl)lysine + NAD+ <=> Enzyme N6-(lipoyl)lysine + NADH + H+ (R07618, EC 1.8.1.4). Catalysed by dihydrolipoyl dehydrogenase: lpdA (FXO12_01515), lpdA (FXO12_08690).
* 3-Methylbutanoyl-CoA => 3-Methylcrotonyl-CoA. 3-Methylbutanoyl-CoA + FAD <=> 3-Methylcrotonyl-CoA + FADH2 (R04095, EC 1.3.8.7). Catalysed by acyl-CoA dehydrogenase: FXO12_03530.
* (S)-2-Methylbutanoyl-CoA => 2-Methylbut-2-enoyl-CoA. (S)-2-Methylbutanoyl-CoA + Acceptor <=> 2-Methylbut-2-enoyl-CoA + Reduced acceptor (R03172, EC 1.3.8.7). Catalysed by acyl-CoA dehydrogenase: FXO12_03530.
* 2-Methylpropanoyl-CoA => 2-Methylprop-2-enoyl-CoA. 2-Methylpropanoyl-CoA + Acceptor <=> 2-Methylprop-2-enoyl-CoA + Reduced acceptor (R02661, EC 1.3.8.7). Catalysed by acyl-CoA dehydrogenase: FXO12_03530.
* (S)-3-Hydroxyisobutyrate <=> (S)-Methylmalonate semialdehyde. (S)-3-Hydroxyisobutyrate + NAD+ <=> (S)-Methylmalonate semialdehyde + NADH + H+ (R05066, EC 1.1.1.31). Catalysed by 3-hydroxyisobutyrate dehydrogenase: mmsB (FXO12_23735).
